Biosynthesis of cofactors - Bacillus sp. DU-106
KEGG pathway bacd01240
Organism: Bacillus sp. DU-106 (Prokaryotes > Bacteria > Bacilli > Bacillus)
Derived from the reference map by orthology, which does not show that the pathway is active here.
Only part of this genome's gene assignments is listed here.
Class: Pathway map

[Pimeloyl-ACP biosynthesis, BioC-BioH pathway, malonyl-ACP => pimeloyl-ACP (module M00572, complete in this genome)]
1. Malonyl-[acyl-carrier protein] => Malonyl-[acp] methyl ester. S-Adenosyl-L-methionine + Malonyl-[acyl-carrier protein] <=> S-Adenosyl-L-homocysteine + Malonyl-[acp] methyl ester (R09543, EC 2.1.1.197). Catalysed by malonyl-CoA O-methyltransferase: bioC (C3Y97_21350).
2. Malonyl-[acp] methyl ester => 3-Ketoglutaryl-[acp] methyl ester. Malonyl-[acp] methyl ester + Malonyl-[acyl-carrier protein] <=> 3-Ketoglutaryl-[acp] methyl ester + CO2 + Acyl-carrier protein (R10115, EC 2.3.1.179). Catalysed by 3-oxoacyl-[acyl-carrier-protein] synthase II: fabF (C3Y97_06100).
3. 3-Ketoglutaryl-[acp] methyl ester => 3-Hydroxyglutaryl-[acp] methyl ester. Reaction R10116.
4. 3-Hydroxyglutaryl-[acp] methyl ester => Enoylglutaryl-[acp] methyl ester. Reaction R10117.
5. Enoylglutaryl-[acp] methyl ester => Glutaryl-[acp] methyl ester. Enoylglutaryl-[acp] methyl ester + NADPH + H+ <=> Glutaryl-[acp] methyl ester + NADP+ (R10118, EC 1.3.1.10). Catalysed by enoyl-[acyl-carrier protein] reductase I: fabI (C3Y97_06325).
6. Glutaryl-[acp] methyl ester => 3-Ketopimeloyl-[acp] methyl ester. Glutaryl-[acp] methyl ester + Malonyl-[acyl-carrier protein] <=> 3-Ketopimeloyl-[acp] methyl ester + CO2 + Acyl-carrier protein (R10119, EC 2.3.1.179). Catalysed by 3-oxoacyl-[acyl-carrier-protein] synthase II: fabF.
7. 3-Ketopimeloyl-[acp] methyl ester => 3-Hydroxypimeloyl-[acp] methyl ester. Reaction R10120.
8. 3-Hydroxypimeloyl-[acp] methyl ester => Enoylpimeloyl-[acp] methyl ester. Reaction R10121.
9. Enoylpimeloyl-[acp] methyl ester => Pimeloyl-[acyl-carrier protein] methyl ester. Enoylpimeloyl-[acp] methyl ester + NADPH + H+ <=> Pimeloyl-[acyl-carrier protein] methyl ester + NADP+ (R10122, EC 1.3.1.10). Catalysed by enoyl-[acyl-carrier protein] reductase I: fabI.
10. Pimeloyl-[acyl-carrier protein] methyl ester => Pimeloyl-[acyl-carrier protein]. Reaction R09725.

[Further reactions]
- Uroporphyrinogen III => Precorrin 2. 2 S-Adenosyl-L-methionine + Uroporphyrinogen III <=> 2 S-Adenosyl-L-homocysteine + Precorrin 2 (R03194, EC 2.1.1.107). Catalysed by uroporphyrin-III C-methyltransferase: cobA (C3Y97_07325); uroporphyrinogen III methyltransferase / synthase: cobA (C3Y97_10615).
- (1R,6R)-6-Hydroxy-2-succinylcyclohexa-2,4-diene-1-carboxylate => 2-Succinylbenzoate. 2-Succinylbenzoate + H2O <=> (1R,6R)-6-Hydroxy-2-succinylcyclohexa-2,4-diene-1-carboxylate (R04031, EC 4.2.1.113). Catalysed by o-succinylbenzoate synthase: menC (C3Y97_25205).
- 2-Succinylbenzoate => 2-Succinylbenzoyl-CoA. ATP + 2-Succinylbenzoate + CoA <=> AMP + Diphosphate + 2-Succinylbenzoyl-CoA (R04030, EC 6.2.1.26). Catalysed by o-succinylbenzoate---CoA ligase: menE (C3Y97_25210).
- Hydroxymethylbilane => Uroporphyrinogen III. Hydroxymethylbilane <=> Uroporphyrinogen III + H2O (R03165, EC 4.2.1.75). Catalysed by uroporphyrinogen III methyltransferase / synthase: cobA.
- GTP => 2,5-Diamino-6-(5-phospho-D-ribosylamino)pyrimidin-4(3H)-one. GTP + 4 H2O <=> Formate + 2,5-Diamino-6-(5-phospho-D-ribosylamino)pyrimidin-4(3H)-one + 2 Orthophosphate (R00425, EC 3.5.4.25). Catalysed by GTP cyclohydrolase II: C3Y97_17160.
- 2,5-Diamino-6-(5-phospho-D-ribosylamino)pyrimidin-4(3H)-one => 5-Amino-6-(5'-phosphoribosylamino)uracil. 2,5-Diamino-6-(5-phospho-D-ribosylamino)pyrimidin-4(3H)-one + H2O <=> 5-Amino-6-(5'-phosphoribosylamino)uracil + Ammonia (R03459, EC 3.5.4.26). Catalysed by diaminohydroxyphosphoribosylaminopyrimidine deaminase / 5-amino-6-(5-phosphoribosylamino)uracil reductase: ribD (C3Y97_17155), ribD (C3Y97_21320).
- 5-Amino-6-(5'-phosphoribosylamino)uracil => 5-Amino-6-(5'-phospho-D-ribitylamino)uracil. 5-Amino-6-(5'-phospho-D-ribitylamino)uracil + NADP+ <=> 5-Amino-6-(5'-phosphoribosylamino)uracil + NADPH + H+ (R03458, EC 1.1.1.193). Catalysed by diaminohydroxyphosphoribosylaminopyrimidine deaminase / 5-amino-6-(5-phosphoribosylamino)uracil reductase: ribD.
- Glycine => Iminoglycine. Glycine + Oxygen <=> Iminoglycine + Hydrogen peroxide (R07463, EC 1.4.3.19). Catalysed by glycine oxidase: thiO (C3Y97_03940).
- 7,8-Dihydroneopterin => 6-(Hydroxymethyl)-7,8-dihydropterin. 7,8-Dihydroneopterin <=> Glycolaldehyde + 6-(Hydroxymethyl)-7,8-dihydropterin (R03504, EC 4.1.2.25). Catalysed by 7,8-dihydroneopterin aldolase/epimerase/oxygenase: folB (C3Y97_00415).
- 6-(Hydroxymethyl)-7,8-dihydropterin => Dihydropteroate. 6-(Hydroxymethyl)-7,8-dihydropterin + 4-Aminobenzoate <=> Dihydropteroate + H2O (R03066, EC 2.5.1.15). Catalysed by dihydropteroate synthase: folP (C3Y97_00410).
- 6-Hydroxymethyl-7,8-dihydropterin diphosphate => Dihydropteroate. 6-Hydroxymethyl-7,8-dihydropterin diphosphate + 4-Aminobenzoate <=> Diphosphate + Dihydropteroate (R03067, EC 2.5.1.15). Catalysed by dihydropteroate synthase: folP.
- 3-Methyl-2-oxobutanoic acid => 2-Dehydropantoate. 5,10-Methylenetetrahydrofolate + 3-Methyl-2-oxobutanoic acid + H2O <=> Tetrahydrofolate + 2-Dehydropantoate (R01226, EC 2.1.2.11). Catalysed by 3-methyl-2-oxobutanoate hydroxymethyltransferase: panB (C3Y97_07900).
- L-Aspartate => beta-Alanine. L-Aspartate <=> beta-Alanine + CO2 (R00489, EC 4.1.1.11). Catalysed by aspartate 1-decarboxylase: panD (C3Y97_07910).
- GTP => (8S)-3',8-Cyclo-7,8-dihydroguanosine 5'-triphosphate. GTP + S-Adenosyl-L-methionine + Reduced acceptor <=> (8S)-3',8-Cyclo-7,8-dihydroguanosine 5'-triphosphate + 5'-Deoxyadenosine + L-Methionine + Acceptor (R09394, EC 4.1.99.22). Catalysed by GTP 3',8-cyclase: moaA (C3Y97_10555), moaA (C3Y97_18590), moaA (C3Y97_24540).
- (8S)-3',8-Cyclo-7,8-dihydroguanosine 5'-triphosphate => Precursor Z. (8S)-3',8-Cyclo-7,8-dihydroguanosine 5'-triphosphate + H2O <=> Precursor Z + Diphosphate (R11372, EC 4.6.1.17). Catalysed by cyclic pyranopterin monophosphate synthase: moaC (C3Y97_24530).
- D-Ribose 5-phosphate + D-Glyceraldehyde 3-phosphate + L-Glutamine => Pyridoxal phosphate. D-Ribose 5-phosphate + D-Glyceraldehyde 3-phosphate + L-Glutamine <=> Pyridoxal phosphate + L-Glutamate + 3 H2O + Orthophosphate (R10089, EC 4.3.3.6). Catalysed by pyridoxal 5'-phosphate synthase pdxT subunit: pdxT (C3Y97_00080).
- 7,8-Dihydroneopterin 3'-triphosphate => 6-Pyruvoyltetrahydropterin. 7,8-Dihydroneopterin 3'-triphosphate <=> 6-Pyruvoyltetrahydropterin + Triphosphate (R04286, EC 4.2.3.12). Catalysed by 6-pyruvoyltetrahydropterin/6-carboxytetrahydropterin synthase: queD (C3Y97_06895).
- Enzyme N6-(dihydrolipoyl)lysine <=> Enzyme N6-(lipoyl)lysine. Enzyme N6-(dihydrolipoyl)lysine + NAD+ <=> Enzyme N6-(lipoyl)lysine + NADH + H+ (R07618, EC 1.8.1.4). Catalysed by dihydrolipoyl dehydrogenase: lpdA (C3Y97_13805), lpdA (C3Y97_20580), lpdA (C3Y97_21595).
- Pyridoxal <=> Pyridoxal phosphate. ATP + Pyridoxal <=> ADP + Pyridoxal phosphate (R00174, EC 2.7.1.35). Catalysed by pyridoxine kinase: thiD (C3Y97_28000).
- Pyridoxine <=> Pyridoxine phosphate. ATP + Pyridoxine <=> ADP + Pyridoxine phosphate (R01909, EC 2.7.1.35). Catalysed by pyridoxine kinase: thiD.

[Other genes on the map]
- folK (C3Y97_00420): 2-amino-4-hydroxy-6-hydroxymethyldihydropteridine diphosphokinase [K00950; EC 2.7.6.3]

[Modules complete in this genome]
- Menaquinone biosynthesis, chorismate (+ polyprenyl-PP) => menaquinol (M00116)
- Pimeloyl-ACP biosynthesis, BioC-BioH pathway, malonyl-ACP => pimeloyl-ACP (M00572)
